A KEGG organism pathway
Organism: Bifidobacterium dentium JCM 1195 = DSM 20436 (Prokaryotes > Bacteria > Actinomycetota > Bifidobacterium)
Genes are placed on KEGG's reference pathway by orthology. The organism may not use every step.

## Reactions
Propanoyl-CoA => (S)-Methylmalonyl-CoA. ATP + Propanoyl-CoA + HCO3- <=> ADP + Orthophosphate + (S)-Methylmalonyl-CoA (R01859, EC 6.4.1.3). Catalysed by propionyl-CoA carboxylase beta subunit: BBDE_0343; acetyl-CoA/propionyl-CoA/long-chain acyl-CoA carboxylase, biotin carboxylase, biotin carboxyl carrier protein: BBDE_0342, BBDE_0097.
2-Phosphoglycolate => Glycolate. 2-Phosphoglycolate + H2O <=> Glycolate + Orthophosphate (R01334, EC 3.1.3.18). Catalysed by phosphoglycolate phosphatase: BBDE_1105.
Glycine => L-Serine. 5,10-Methylenetetrahydrofolate + Glycine + H2O <=> Tetrahydrofolate + L-Serine (R00945, EC 2.1.2.1). Catalysed by glycine hydroxymethyltransferase: BBDE_1205.
Glycine => Ammonia. Glycine + Tetrahydrofolate + NAD+ <=> 5,10-Methylenetetrahydrofolate + Ammonia + CO2 + NADH + H+ (R01221, EC 1.4.1.27). Catalysed by dihydrolipoyl dehydrogenase: BBDE_1246; glycine cleavage system H protein: BBDE_1711.
Acetyl-CoA + Oxaloacetate <=> Citrate. Citrate + CoA <=> Acetyl-CoA + H2O + Oxaloacetate (R00351, EC 2.3.3.1). Catalysed by citrate synthase: BBDE_0608.
Citrate <=> cis-Aconitate. Citrate <=> cis-Aconitate + H2O (R01325, EC 4.2.1.3). Catalysed by aconitate hydratase: BBDE_1377.
cis-Aconitate <=> Isocitrate. Isocitrate <=> cis-Aconitate + H2O (R01900, EC 4.2.1.3). Catalysed by aconitate hydratase: BBDE_1377.
Oxalyl-CoA => Formyl-CoA. Oxalyl-CoA <=> Formyl-CoA + CO2 (R01908, EC 4.1.1.8). Catalysed by oxalyl-CoA decarboxylase: BBDE_1853.
L-Glutamate => L-Glutamine. ATP + L-Glutamate + Ammonia <=> ADP + Orthophosphate + L-Glutamine (R00253, EC 6.3.1.2). Catalysed by glutamine synthetase: BBDE_1249, BBDE_1485.
D-Glycerate => 2-Phospho-D-glycerate. D-Glycerate + ATP <=> 2-Phospho-D-glycerate + ADP (R08572, EC 2.7.1.165). Catalysed by glycerate 2-kinase: BBDE_1314.
Ethylene glycol <=> Glycolaldehyde. Ethylene glycol + NAD+ <=> Glycolaldehyde + NADH + H+ (R01781, EC 1.1.1.77). Catalysed by lactaldehyde reductase: BBDE_0514.

This pathway is Glyoxylate and dicarboxylate metabolism - Bifidobacterium dentium JCM 1195 = DSM 20436.
KEGG pathway bdn00630
Class: Metabolism > Carbohydrate metabolism
